One subsystem of blankName (saracardoso/Metabolic_Models), a genome-scale metabolic model of Homo sapiens: 32 reactions and 31 genes.

reaction | equation | compartment | EC | gene rule | PMID
MAR03986 | 2 chitin-component + H2O -> chitobiose | extracellular | - | CHIT1 or CHIA | 17267599 Closed in the default model.
MAR03988 | chitobiose + H2O -> 2 N-acetylglucosamine | lysosome | 3.2.1.52 | HEXB or HEXD or HEXA | 10481922, 2423070, 6219664, 758959
MAR04124 | H+ + UDP-glucuronate -> CO2 + UDP-xylose | endoplasmic reticulum | 4.1.1.35 | UXS1 | 11877387
MAR04494 | ATP + glucosamine -> ADP + glucosamine-6-phosphate + H+ | cytosol | 2.7.1.1 | GCK or HKDC1 or HK1 or HK2 or HK3 | 16906315, 7061426, 7150652, 8717435 Closed in the default model.
MAR04299 | glucosamine-6-phosphate + H2O -> fructose-6-phosphate + H+ + NH3 | cytosol | 3.5.99.6 | GNPDA1 or GNPDA2 | 10481053, 12965206, 14484386, 7577655
MAR04300 | fructose-6-phosphate + glutamine -> glucosamine-6-phosphate + glutamate | cytosol | 2.6.1.16 | GFPT2 or GFPT1 | 10806197, 1247594 Closed in the default model.
MAR04628 | acetyl-CoA + glucosamine-6-phosphate -> CoA + H+ + N-acetylglucosamine-6-phosphate | cytosol | 2.3.1.4 | GNPNAT1 | 10777580, 13428743, 2390284 Closed in the default model.
MAR04629 | H2O + N-acetylglucosamine-6-phosphate -> acetate + glucosamine-6-phosphate | cytosol | 3.5.1.25 | AMDHD2 or CEMP1 | -
MAR04631 | N-acetylglucosamine-6-phosphate -> N-acetylglucosamine-1-phosphate | cytosol | 5.4.2.3 | PGM3 | 11004509, 1149741
MAR04158 | H+ + N-acetylglucosamine-1-phosphate + UTP -> PPi + UDP-N-acetylglucosamine | cytosol | 2.7.7.23 | UAP1 or UAP1L1 | 6303311
MAR04159 | UDP-N-acetyl-D-galactosamine <-> UDP-N-acetylglucosamine | cytosol | 5.1.3.7 | GALE | 11841944, 2820646, 656081
MAR04526 | H2O + UDP-N-acetylglucosamine -> H+ + N-acetyl-D-mannosamine + UDP | cytosol | 5.1.3.14 | GNE | 10431835, 15748884, 3740419, 4337336, 5063602, 5417402, 9305887, 9305888 Closed in the default model.
MAR04527 | N-acetyl-D-mannosamine <-> N-acetylglucosamine | cytosol | 5.1.3.8 | RENBP | 10502668, 11098137, 3977862, 3995085, 6303311, 9990133
MAR04524 | ATP + N-acetylglucosamine -> ADP + H+ + N-acetylglucosamine-6-phosphate | cytosol | 2.7.1.59 | NAGK | 10824116, 9523722
MAR04528 | ATP + N-acetyl-D-mannosamine -> ADP + H+ + N-acetylmannosamine-6-phosphate | cytosol | 2.7.1.60 | GNE | 10431835, 6303311
MAR04529 | H2O + N-acetylmannosamine-6-phosphate + PEP -> N-acetylneuraminate-9-phosphate + Pi | cytosol | 2.5.1.56, 2.5.1.57 | NANS | 10749855, 11886839, 3977862, 6093772
MAR04530 | H2O + N-acetylneuraminate-9-phosphate -> N-acetylneuraminate + Pi | cytosol | 3.1.3.29 | NANP | 16237198, 6093772, 6651781
MAR04531 | H+ + N-acetylneuraminate + NADH + O2 -> H2O + NAD+ + neungc | cytosol | 1.14.18.2 | - | 11522391, 12192086
MAR04532 | CMP-neuNGc + PPi <-> CTP + neungc | cytosol | 2.7.7.43 | CMAS | 1577759, 422125, 4288894, 4803836, 9689047
MAR08377 | CTP + N-acetylneuraminate -> CMP-N-acetylneuraminate + PPi | cytosol | 2.7.7.43 | CMAS | -
MAR08373 | N-acetyl-D-mannosamine + pyruvate <-> N-acetylneuraminate | cytosol | - | NPL | -
MAR04525 | H2O + UDP-N-acetylglucosamine -> H+ + N-acetyl-D-mannosamine + UDP | endoplasmic reticulum | 5.1.3.14 | GNE | 10431835, 15748884, 3740419, 4337336, 5063602, 5417402, 9305887, 9305888 Closed in the default model.
MAR04533 | CMP-neuNGc + H2O + NAD+ -> CMP-N-acetylneuraminate + H+ + NADH + O2 | cytosol | 1.14.18.2 | - | 11211935, 2249689, 8112313 Closed in the default model.
MAR04534 | CMP-neuNGc + H2O + NADP+ -> CMP-N-acetylneuraminate + H+ + NADPH + O2 | cytosol | 1.14.18.2 | - | 10052592, 1964451, 2249689
MAR04536 | CMP-N-acetylneuraminate + PPi <-> CTP + N-acetylneuraminate | nucleus | 2.7.7.43 | CMAS | 6084482, 9689047
MAR08366 | ATP + N-acetylgalactosamine -> ADP + H+ + N-acetylgalactosamine-1-phosphate | cytosol | - | - | - Closed in the default model.
MAR08368 | H+ + N-acetylgalactosamine-1-phosphate + UTP -> PPi + UDP-N-acetyl-D-galactosamine | cytosol | - | - | - Closed in the default model.
MAR08367 | ITP + N-acetylgalactosamine -> H+ + IDP + N-acetylgalactosamine-1-phosphate | cytosol | - | - | - Closed in the default model.
MAR08371 | H2O + mannose-6-phosphate + PEP -> 3-deoxy-D-glycero-D-galacto-2-nonulosonic acid-9-phosphate + Pi | cytosol | - | NANS | -
MAR08372 | 3-deoxy-D-glycero-D-galacto-2-nonulosonic acid-9-phosphate + H2O -> 3-deoxy-D-glycero-D-galacto-2-nonulosonic acid + Pi | cytosol | - | - | -
MAR08375 | chitin-component + H2O -> N-acetylglucosamine | cytosol | 3.2.1.14 | MANSC1 or CHI3L1 or CHIT1 or CHIA | - Closed in the default model.
MAR08376 | chitin-component + H2O -> N-acetylglucosamine | extracellular | 3.2.1.14 | CHIA | - Closed in the default model.

Genes: CHIT1, CHIA, HEXB, HEXD, HEXA, UXS1, UAP1, UAP1L1, GALE, GNPDA1, GNPDA2, GFPT2, GFPT1, GCK, HKDC1, HK1, HK2, HK3, NAGK, GNE, RENBP, NANS, NANP, CMAS, GNPNAT1, AMDHD2, CEMP1, PGM3, NPL, MANSC1, CHI3L1

Subsystem: Amino sugar and nucleotide sugar metabolism